iMM904_peroxisome_fbc2 (silicolife/yeastchassis): Fatty Acid Metabolism
Organism: Saccharomyces cerevisiae S288C
3 reactions and 3 genes.

1. carnitine O aceyltransferase mitochondrial, EC 2.3.1.7
   O Acetylcarnitine + CoA <=> Acetyl CoA + L Carnitine  (mitochondria)
   Genes: CAT2 [YML042W]

2. carnitine O acetyltransferase reverse direction peroxisomal, EC 2.3.1.7
   Acetyl CoA + L Carnitine <=> O Acetylcarnitine + CoA  (peroxisome)
   Genes: CAT2 [YML042W]

3. carnitine O acetyltransferase, EC 2.3.1.7
   Acetyl CoA + L Carnitine <=> O Acetylcarnitine + CoA  (cytosol)
   Genes: YAT1 [YAR035W] or YAT2 [YER024W]

Genes: CAT2, YAT1, YAT2